Cholesterol metabolism in Enterobacter hormaechei YT3
Subsystem of AGORA2 Enterobacter hormaechei YT3, a genome-scale metabolic model of Enterobacter hormaechei YT3, version 2.01. It holds 3 reactions and 1 gene.

1. Dimethylallyltranstransferase (DMATT), EC 2.5.1.1
   Dimethylallyl diphosphate + Isopentenyl diphosphate -> Geranyl diphosphate + Diphosphate  (cytosol)
   Genes: unknown genes and g.31510.CDS.3226 and unknown gene
   Rhea 22411; KEGG R01658; MetaNetX MNXR97512

2. Geranyltranstransferase (GRTT), EC 2.5.1.10
   Geranyl diphosphate + Isopentenyl diphosphate -> Farnesyl diphosphate + Diphosphate  (cytosol)
   Genes: unknown genes and g.31510.CDS.3226 and unknown gene
   Rhea 19364; KEGG R02003; MetaNetX MNXR99634

3. Farnesyltranstransferase (FRTT), EC 2.5.1.29
   Farnesyl diphosphate + Isopentenyl diphosphate -> 2-trans,6-trans,10-trans-geranylgeranyl diphosphate(3-) + Diphosphate  (cytosol)
   Genes: g.31510.CDS.3226
   MetaNetX MNXR55435